S1SBMLmodel (MolecularBioinformatics/NAD-GSMM): Propanoate metabolism
Organism: Homo sapiens
3 reactions and 3 genes.

- ATP + CoA + Propanoate -> AMP + Propanoyl-CoA + Diphosphate in the unknownCompartment2. ACCOALm ATP + Propanoate + CoA --> AMP + Diphosphate + Propanoyl-CoA (EC 6.2.1.1), encoded by ACSS3.
- (R)-Methylmalonyl-CoA <-> (S)-Methylmalonyl-CoA in the unknownCompartment2. MMEm (R)-Methylmalonyl-CoA --> (S)-Methylmalonyl-CoA (EC 5.1.99.1), encoded by MCEE.
- (R)-Methylmalonyl-CoA <-> Succinyl-CoA in the unknownCompartment2. MMMm (R)-Methylmalonyl-CoA --> Succinyl-CoA (EC 5.4.99.2), encoded by MMUT.

Genes: ACSS3, MCEE, MMUT